Valine, leucine and isoleucine degradation in Alistipes sp. UBA936
Subsystem of 1946016.0 (lanl/friendlyNets), a genome-scale metabolic model of Alistipes sp. UBA936. It holds 5 reactions and 4 genes.
The model file names no subsystems; reactions are grouped by the subsystem or pathway that their identifiers have in BiGG, VMH, KEGG or MetaCyc, so a group may be only a fragment of its pathway.

reaction | equation | compartment | EC | gene rule | PMID
L-Isoleucine:2-oxoglutarate aminotransferase | 2-Oxoglutarate + L-Isoleucine ⇌ 3MOP + L-Glutamate | cytosol | 2.6.1.42 | MCX4301730.1 | -
L-Valine:2-oxoglutarate aminotransferase | L-Valine + 2-Oxoglutarate ⇌ 3-Methyl-2-oxobutanoate + L-Glutamate | cytosol | 2.6.1.42, 2.6.1.6 | MCX4301730.1 | -
L-Leucine:2-oxoglutarate aminotransferase | 2-Oxoglutarate + L-Leucine ⇌ 4MOP + L-Glutamate | cytosol | 2.6.1.42, 2.6.1.6, 2.6.1.67 | MCX4301730.1 | -
Methylmalonyl-CoA epimerase | L-methylmalonyl-CoA ⇌ D-methylmalonyl-CoA | cytosol | 5.1.99.1 | MCX4300613.1 | -
(R)-Methylmalonyl-CoA CoA-carbonylmutase | L-methylmalonyl-CoA ⇌ Succinyl-CoA | cytosol | 5.4.99.2 | MCX4302141.1 or MCX4302140.1 | -

Genes: MCX4301730.1, MCX4300613.1, MCX4302141.1, MCX4302140.1